One subsystem of SRR9275506.asm1 (Gibbons-Lab/2021_microbiome_course_data), a genome-scale metabolic model of an organism or community that the file does not name: 68 reactions and 2 genes.
The model file names no subsystems; reactions are grouped by the subsystem or pathway that their identifiers have in BiGG, VMH, KEGG or MetaCyc, so a group may be only a fragment of its pathway.

- 3-Oxodecanoyl-CoA + H+ + NADPH <-> (R)-Hydroxydecanoyl-CoA + NADP+ in the cytosol. 3R  3 Hydroxyacyl CoANADP oxidoreductase (EC 1.1.1.36), encoded by k141_28_214. MetaNetX MNXR104020.
- (R)-Hydroxydecanoyl-CoA + H2O -> 3 hydroxydecanoic acid + CoA + H+ in the cytosol. R hydroxy acyl CoA thioesterase  C100, encoded by k141_56_232.
- 3 hydroxydecanoic acid + ATP + CoA -> (R)-Hydroxydecanoyl-CoA + AMP + Diphosphate in the cytosol. R 3 Hydroxyacid Acyl CoA Synthetase  C100, no gene assigned.
- 3-Oxododecanoyl-CoA + H+ + NADPH <-> (R)-3-Hydroxydodecanoyl-CoA + NADP+ in the cytosol. R  Hydroxyacyl CoANADP oxidoreductase, encoded by k141_28_214. Rhea 45848, 45849; MetaNetX MNXR104021.
- (R)-3-Hydroxydodecanoyl-CoA + H2O -> 3 Hydroxydodecanoic acid + CoA + H+ in the cytosol. R hydroxy acyl CoA thioesterase  C120, encoded by k141_56_232.
- 3 Hydroxydodecanoic acid + ATP + CoA -> (R)-3-Hydroxydodecanoyl-CoA + AMP + Diphosphate in the cytosol. R 3 Hydroxyacid Acyl CoA Synthetase  C120, no gene assigned.
- 3 oxo 5Z dodedecenyl CoA + H+ + NADPH <-> (R)-Hydroxydodecanoyl-5-en-CoA + NADP+ in the cytosol. R  Hydroxyacyl CoANADP oxidoreductase, encoded by k141_28_214.
- (R)-Hydroxydodecanoyl-5-en-CoA + H2O -> 3 Hydroxydodecanoic 5 en acid + CoA + H+ in the cytosol. R hydroxy acyl CoA thioesterase  C121, encoded by k141_56_232.
- 3 Hydroxydodecanoic 5 en acid + ATP + CoA -> (R)-Hydroxydodecanoyl-5-en-CoA + AMP + Diphosphate in the cytosol. R 3 Hydroxyacid Acyl CoA Synthetase  C121, no gene assigned.
- 3 oxo 6Z dodedecenyl CoA + H+ + NADPH <-> 3 hydroxy 6Z dodedecenyl CoA + NADP+ in the cytosol. R  Hydroxyacyl CoANADP oxidoreductase, encoded by k141_28_214.
- 3 hydroxy 6Z dodedecenyl CoA + H2O -> 3 Hydroxydodecanoic 6 en acid + CoA + H+ in the cytosol. R hydroxy acyl CoA thioesterase  C121d6, encoded by k141_56_232.
- 3 Hydroxydodecanoic 6 en acid + ATP + CoA -> 3 hydroxy 6Z dodedecenyl CoA + AMP + Diphosphate in the cytosol. R 3 Hydroxyacid Acyl CoA Synthetase  C121d6, no gene assigned.
- 3-Oxotetradecanoyl-CoA + H+ + NADPH <-> (R)-3-hydroxytetradecanoyl-coa + NADP+ in the cytosol. 3R  3 Hydroxyacyl CoANADP oxidoreductase (EC 1.1.1.36), encoded by k141_28_214. MetaNetX MNXR104022.
- (R)-3-hydroxytetradecanoyl-coa + H2O -> 3 Hydroxytetradecanoic acid + CoA + H+ in the cytosol. R hydroxy acyl CoA thioesterase  C140, encoded by k141_56_232.
- 3 Hydroxytetradecanoic acid + ATP + CoA -> (R)-3-hydroxytetradecanoyl-coa + AMP + Diphosphate in the cytosol. R 3 Hydroxyacid Acyl CoA Synthetase  C140, no gene assigned.
- 3 oxo 5Z tetradecenyl CoA + H+ + NADPH <-> 3 hydroxy 5Z tetradecenyl CoA + NADP+ in the cytosol. R  Hydroxyacyl CoANADP oxidoreductase, encoded by k141_28_214.
- 3 hydroxy 5Z tetradecenyl CoA + H2O -> 3 hydroxy 5Z tetradecenic acid + CoA + H+ in the cytosol. R hydroxy acyl CoA thioesterase  C141, encoded by k141_56_232.
- 3 hydroxy 5Z tetradecenic acid + ATP + CoA -> 3 hydroxy 5Z tetradecenyl CoA + AMP + Diphosphate in the cytosol. R 3 Hydroxyacid Acyl CoA Synthetase  C141, no gene assigned.
- 3 oxo 7Z tetradecenyl CoA + H+ + NADPH <-> (R)-3-hydroxy-cis-myristol-7-eoyl-CoA + NADP+ in the cytosol. R  Hydroxyacyl CoANADP oxidoreductase, encoded by k141_28_214.
- (R)-3-hydroxy-cis-myristol-7-eoyl-CoA + H2O -> 3 hydroxy cis myristol 7 en + CoA + H+ in the cytosol. R hydroxy acyl CoA thioesterase  C141, encoded by k141_56_232.
- 3 hydroxy cis myristol 7 en + ATP + CoA -> (R)-3-hydroxy-cis-myristol-7-eoyl-CoA + AMP + Diphosphate in the cytosol. R 3 Hydroxyacid Acyl CoA Synthetase  C141, no gene assigned.
- 3 oxo 5Z 8Z tetradec dienyl CoA + H+ + NADPH <-> 3 hydroxy 5Z 8Z tetradecedienyl CoA + NADP+ in the cytosol. R  Hydroxyacyl CoANADP oxidoreductase, encoded by k141_28_214.
- 3 hydroxy 5Z 8Z tetradecedienyl CoA + H2O -> 3 hydroxy 5Z 8Z tetradecedienic acid + CoA + H+ in the cytosol. R hydroxy acyl CoA thioesterase  C142, encoded by k141_56_232.
- 3 hydroxy 5Z 8Z tetradecedienic acid + ATP + CoA -> 3 hydroxy 5Z 8Z tetradecedienyl CoA + AMP + Diphosphate in the cytosol. R 3 Hydroxyacid Acyl CoA Synthetase  C142, no gene assigned.
- 3-Oxohexanoyl-CoA + H+ + NADPH <-> (R)-Hydroxyhexanoyl-CoA + NADP+ in the cytosol. 3R  3 Hydroxyacyl CoANADP oxidoreductase (EC 1.1.1.36), encoded by k141_28_214. MetaNetX MNXR104023.
- (R)-Hydroxyhexanoyl-CoA + H2O -> 3 hydroxyhexanoic acid + CoA + H+ in the cytosol. R hydroxy acyl CoA thioesterase  C60, encoded by k141_56_232.
- 3 hydroxyhexanoic acid + ATP + CoA -> (R)-Hydroxyhexanoyl-CoA + AMP + Diphosphate in the cytosol. R 3 Hydroxyacid Acyl CoA Synthetase  C60, no gene assigned.
- 3 oxoheptanoyl CoA + H+ + NADPH <-> 3 Hydroxyheptanoyl CoA + NADP+ in the cytosol. 3R  3 Hydroxyacyl CoANADP oxidoreductase, encoded by k141_28_214.
- 3 Hydroxyheptanoyl CoA + H2O -> 3 hydroxyheptanoic acid + CoA + H+ in the cytosol. R hydroxy acyl CoA thioesterase  C70, encoded by k141_56_232.
- 3 hydroxyheptanoic acid + ATP + CoA -> 3 Hydroxyheptanoyl CoA + AMP + Diphosphate in the cytosol. R 3 Hydroxyacid Acyl CoA Synthetase  C70, no gene assigned.
- 3-Oxooctanoyl-CoA + H+ + NADPH <-> (R)-Hydroxyoctanoyl-CoA + NADP+ in the cytosol. 3R  3 Hydroxyacyl CoANADP oxidoreductase (EC 1.1.1.36), encoded by k141_28_214. MetaNetX MNXR104024.
- (R)-Hydroxyoctanoyl-CoA + H2O -> 3 hydroxyoctanoic acid + CoA + H+ in the cytosol. R hydroxy acyl CoA thioesterase  C80, encoded by k141_56_232.
- 3 Oxononanoyl CoA + H+ + NADPH <-> 3 Hydroxynonanoyl CoA + NADP+ in the cytosol. 3R  3 Hydroxyacyl CoANADP oxidoreductase, encoded by k141_28_214.
- 3 Hydroxynonanoyl CoA + H2O -> 3 hydroxynonanoic acid + CoA + H+ in the cytosol. R hydroxy acyl CoA thioesterase  C90, encoded by k141_56_232.
- 3 hydroxynonanoic acid + ATP + CoA -> 3 Hydroxynonanoyl CoA + AMP + Diphosphate in the cytosol. R 3 Hydroxyacid Acyl CoA Synthetase  C90, no gene assigned.
- 3 Oxophenyldecanoyl CoA + H+ + NADPH <-> 3 Hydroxyphenyldecanoyl CoA + NADP+ in the cytosol. R  Hydroxyacyl CoANADP oxidoreductase, encoded by k141_28_214.
- 3 Hydroxyphenyldecanoyl CoA + H2O -> 3 Hydroxy 10 phenyldecanoic acid + CoA + H+ in the cytosol. R hydroxy phenyl acyl CoA thioesterase  Phenyl C100, encoded by k141_56_232.
- 3 Hydroxy 10 phenyldecanoic acid + ATP + CoA -> 3 Hydroxyphenyldecanoyl CoA + AMP + Diphosphate in the cytosol. R 3 Hydroxyacid Acyl CoA Synthetase  Phenyl C100, no gene assigned.
- 3 Oxophenylbutanoyl CoA + H+ + NADPH <-> 3 Hydroxyphenylbutanoyl CoA + NADP+ in the cytosol. R  Hydroxyacyl CoANADP oxidoreductase, encoded by k141_28_214.
- 3 Hydroxyphenylbutanoyl CoA + H2O -> 3 Hydroxyphenylbutanoic acid + CoA + H+ in the cytosol. R hydroxy phenyl acyl CoA thioesterase  Phenyl C40, encoded by k141_56_232.
- 3 Hydroxyphenylbutanoic acid + ATP + CoA -> 3 Hydroxyphenylbutanoyl CoA + AMP + Diphosphate in the cytosol. R 3 Hydroxyacid Acyl CoA Synthetase  Phenyl C40, no gene assigned.
- 3 Oxophenylpentanoyl CoA + H+ + NADPH <-> 3 Hydroxyphenylpentanoyl CoA + NADP+ in the cytosol. R  Hydroxyacyl CoANADP oxidoreductase, encoded by k141_28_214.
- 3 Hydroxyphenylpentanoyl CoA + H2O -> 3 Hydroxy 5 phenylpentanoic acic + CoA + H+ in the cytosol. R hydroxy phenyl acyl CoA thioesterase  Phenyl C50, encoded by k141_56_232.
- 3 Hydroxy 5 phenylpentanoic acic + ATP + CoA -> 3 Hydroxyphenylpentanoyl CoA + AMP + Diphosphate in the cytosol. R 3 Hydroxyacid Acyl CoA Synthetase  Phenyl C50, no gene assigned.
- 3 Oxophenylhexanoyl CoA + H+ + NADPH <-> 3 Hydroxyphenylhexanoyl CoA + NADP+ in the cytosol. R  Hydroxyacyl CoANADP oxidoreductase, encoded by k141_28_214.
- 3 Hydroxyphenylhexanoyl CoA + H2O -> 3 Hydroxy 6 phenylhexanoic acid + CoA + H+ in the cytosol. R hydroxy phenyl acyl CoA thioesterase  Phenyl C60, encoded by k141_56_232.
- 3 Hydroxy 6 phenylhexanoic acid + ATP + CoA -> 3 Hydroxyphenylhexanoyl CoA + AMP + Diphosphate in the cytosol. R 3 Hydroxyacid Acyl CoA Synthetase  Phenyl C60, no gene assigned.
- 3 Oxophenylheptanoyl CoA + H+ + NADPH <-> 3 Hydroxyphenylheptanoyl CoA + NADP+ in the cytosol. R  Hydroxyacyl CoANADP oxidoreductase, encoded by k141_28_214.
- 3 Hydroxyphenylheptanoyl CoA + H2O -> 3 Hydroxy 7 phenylheptanoic acid + CoA + H+ in the cytosol. R hydroxy phenyl acyl CoA thioesterase  Phenyl C70, encoded by k141_56_232.
- 3 Hydroxy 7 phenylheptanoic acid + ATP + CoA -> 3 Hydroxyphenylheptanoyl CoA + AMP + Diphosphate in the cytosol. R 3 Hydroxyacid Acyl CoA Synthetase  Phenyl C70, no gene assigned.
- 3 Oxophenyloctanoyl CoA + H+ + NADPH <-> 3 Hydroxyphenyloctanoyl CoA + NADP+ in the cytosol. R  Hydroxyacyl CoANADP oxidoreductase, encoded by k141_28_214.
- 3 Hydroxyphenyloctanoyl CoA + H2O -> 3 Hydroxy 8 phenyloctanoic acid + CoA + H+ in the cytosol. R hydroxy phenyl acyl CoA thioesterase  Phenyl C80, encoded by k141_56_232.
- 3 Hydroxy 8 phenyloctanoic acid + ATP + CoA -> 3 Hydroxyphenyloctanoyl CoA + AMP + Diphosphate in the cytosol. R 3 Hydroxyacid Acyl CoA Synthetase  Phenyl C80, no gene assigned.
- 3 Oxophenylnonanoyl CoA + H+ + NADPH <-> 3 Hydroxyphenylnonanoyl CoA + NADP+ in the cytosol. R  Hydroxyacyl CoANADP oxidoreductase, encoded by k141_28_214.
- 3 Hydroxyphenylnonanoyl CoA + H2O -> 3 Hydroxy 9 phenylnonanoic acid + CoA + H+ in the cytosol. R hydroxy phenyl acyl CoA thioesterase  Phenyl C90, encoded by k141_56_232.
- 3 Hydroxy 9 phenylnonanoic acid + ATP + CoA -> 3 Hydroxyphenylnonanoyl CoA + AMP + Diphosphate in the cytosol. R 3 Hydroxyacid Acyl CoA Synthetase  Phenyl C90, no gene assigned.
- 3 Oxo 6 acetylthiohexanoyl CoA + H+ + NADPH <-> 3 Hydroxy 6 acetylthiohexanoyl CoA + NADP+ in the cytosol. R  Hydroxyacyl CoANADP oxidoreductase, encoded by k141_28_214.
- 3 Hydroxy 6 acetylthiohexanoyl CoA + H2O -> 3 Hydroxy 6acetylthiohexanoic acid + CoA + H+ in the cytosol. R hydroxy acetylthio acyl CoA thioesterase  Acetylthio C60, encoded by k141_56_232.
- 3 Hydroxy 6acetylthiohexanoic acid + ATP + CoA -> 3 Hydroxy 6 acetylthiohexanoyl CoA + AMP + Diphosphate in the cytosol. R 3 Hydroxyacid Acyl CoA Synthetase  Acetylthio C60, no gene assigned.
- 3 Hydroxy 4Z decenic acid + ATP + CoA -> 3 Hydroxy 4Z decenoyl CoA + AMP + Diphosphate in the cytosol. R 3 Hydroxyacid Acyl CoA Synthetase  C101, no gene assigned.
- 3 Hydroxy 4Z decenoyl CoA <-> 2 trans 4 cis decadienoyl CoA + H2O in the cytosol. 3 hydroxyacyl Coa dehydratase   R  3 hydroxy  4Z  decenyl CoA, no gene assigned.
- 3 Hydroxy 4Z decenoyl CoA + H2O -> 3 Hydroxy 4Z decenic acid + CoA + H+ in the cytosol. R hydroxy phenyl acyl CoA thioesterase  C101, encoded by k141_56_232.
- 3 Hydroxyhexadecanoic acid + ATP + CoA -> 3 Hydroxyhexadecanoyl CoA + AMP + Diphosphate in the cytosol. R 3 Hydroxyacid Acyl CoA Synthetase  C160, no gene assigned.
- 3 Hydroxyhexadecanoyl CoA + H2O -> 3 Hydroxyhexadecanoic acid + CoA + H+ in the cytosol. R hydroxy acyl CoA thioesterase  C160, encoded by k141_56_232.
- 3 Hydroxypentanoic acid + ATP + CoA -> 3 Hydroxpypentoyl CoA + AMP + Diphosphate in the cytosol. R 3 Hydroxyacid Acyl CoA Synthetase  C50, no gene assigned.
- 3 Hydroxpypentoyl CoA + H2O -> 3 Hydroxypentanoic acid + CoA + H+ in the cytosol. R hydroxy acyl CoA thioesterase  C50, encoded by k141_56_232.
- 3 Hydroxy 4 acetylthiobutanoic acid + ATP + CoA -> 3 Hydroxy 4 acetylthiobutanyl CoA + AMP + Diphosphate in the cytosol. R 3 Hydroxyacid Acyl CoA Synthetase  Acetylthio C40, no gene assigned.
- 3 Hydroxy 4 acetylthiobutanyl CoA + H2O -> 3 Hydroxy 4 acetylthiobutanoic acid + CoA + H+ in the cytosol. R hydroxy acetylthio acyl CoA thioesterase  Acetylthio C40, encoded by k141_56_232.

Genes: k141_56_232, k141_28_214

Subsystem: PHAs Metabolism